2173.0 (lanl/friendlyNets): Ubiquinone and other terpenoid-quinone biosynthesis
Organism: Methanobrevibacter smithii
11 reactions and 4 genes.
The model file names no subsystems; reactions are grouped by the subsystem or pathway that their identifiers have in BiGG, VMH, KEGG or MetaCyc, so a group may be only a fragment of its pathway.

reaction | equation | compartment | EC | gene rule | PMID
L-Tyrosine:2-oxoglutarate aminotransferase | 2-Oxoglutarate + L-Tyrosine <-> L-Glutamate + p-hydroxyphenylpyruvate | cytosol | 2.6.1.1, 2.6.1.5, 2.6.1.57 | BDF81456.1 or BDF83123.1 or BDF82015.1 or BDF82408.1 or ((BDF81456.1 or BDF82015.1 or BDF82408.1) and BDF83123.1) | -
chorismate pyruvate-lyase (4-hydroxybenzoate-forming) | Chorismate -> 4-Hydroxybenzoate + Pyruvate | cytosol | 4.1.3.40 | - | -
all-trans-octaprenyl-diphosphate:4-hydroxybenzoate 3-octaprenyltransferase | 4-Hydroxybenzoate + Farnesylfarnesylgeraniol -> 3-Octaprenyl-4-hydroxybenzoate + PPi + H+ | cytosol | 2.5.1.-, 2.5.1.39 | - | -
Chorismate hydroxymutase | Chorismate -> Isochorismate | cytosol | 5.4.4.2, 5.4.99.6 | - | -
2-succinyl-5-enolpyruvyl-6-hydroxy-3-cyclohexene-1-carboxylate synthase | Isochorismate + 2-Oxoglutarate + H+ -> CO2 + 2-Succinyl-5-enolpyruvyl-6-hydroxy-3-cyclohexene-1-carboxylate | cytosol | 2.2.1.9 | - | -
2-succinyl-6-hydroxy-2,4-cyclohexadiene-1-carboxylate synthase | 2-Succinyl-5-enolpyruvyl-6-hydroxy-3-cyclohexene-1-carboxylate -> SHCHC + Pyruvate | cytosol | 4.2.99.20 | - | -
(1R,6R)-6-hydroxy-2-succinylcyclohexa-2,4-diene-1-carboxylate hydrolyase (2-succinylbenzoate-forming) | SHCHC -> H2O + Succinylbenzoate | cytosol | 4.2.1.113 | - | -
O-Succinylbenzoate:CoA ligase (AMP-forming) | Succinylbenzoate + ATP + CoA -> PPi + AMP + H+ + Succinylbenzoyl-CoA | cytosol | 6.2.1.26 | - | -
rxn03396 | 2-Octaprenyl-6-methoxyphenol + NADPH + O2 -> H2O + NADP + H+ + 2-Octaprenyl-6-methoxy-1,4-benzoquinone | cytosol | 1.14.13.- | - | -
rxn03397_c0 | 2-Octaprenyl-6-methoxy-1,4-benzoquinone + S-Adenosyl-L-methionine -> 2-Octaprenyl-3-methyl-6-methoxy-1,4-benzoquinone + S-Adenosyl-homocysteine + H+ | cytosol | 2.1.1.201 | - | -
2-Octaprenyl-3-methyl-6-methoxy-1,4-benzoquinone ,NADPH2:oxygen oxidoreductase | O2 + NADPH + H+ + 2-Octaprenyl-3-methyl-6-methoxy-1,4-benzoquinone -> 2-Octaprenyl-3-methyl-5-hydroxy-6-methoxy-1,4-benzoquinone + H2O + NADP | cytosol | 1.14.13.- | - | -

Genes: BDF81456.1, BDF83123.1, BDF82015.1, BDF82408.1